One subsystem of iMM904_peroxisome_gpd1-updated_fbc2 (silicolife/yeastchassis), a genome-scale metabolic model of Saccharomyces cerevisiae S288C: 26 reactions and 10 genes.

reaction | equation | compartment | EC | gene rule | PMID
L arginine transport in via proton antiport vacuolar | L Arginine [cytosol] + H [vacuole] -> H [cytosol] + L Arginine [vacuole] | several | - | VBA2 [YBR293W] | -
L aspartate transport out via proton symport vacuolar | L Aspartate [vacuole] + H [vacuole] -> L Aspartate [cytosol] + H [cytosol] | several | - | AVT6 [YER119C] | -
CO2 vacuolar transport | CO2 [cytosol] <-> CO2 [vacuole] | several | - | - | -
Glycogen vacuolar transport via autophagy | glycogen [cytosol] -> glycogen [vacuole] | several | - | - | -
glucose transport vacuolar | D Glucose [cytosol] <-> D Glucose [vacuole] | several | - | - | -
L glutamate transport out via proton symport vacuolar | L Glutamate [vacuole] + H [vacuole] -> L Glutamate [cytosol] + H [cytosol] | several | - | AVT6 [YER119C] | -
Reduced glutathione via ABC system vacuolar | Reduced glutathione [cytosol] + ATP [vacuole] + H2O [vacuole] -> ADP [vacuole] + Reduced glutathione [vacuole] + H [vacuole] + Phosphate [vacuole] | several | - | YCF1 [YDR135C] | -
H2O transport vacuolar | H2O [cytosol] <-> H2O [vacuole] | several | - | - | -
L histidine transport in via proton antiport vacuolar | L Histidine [cytosol] + H [vacuole] -> H [cytosol] + L Histidine [vacuole] | several | - | VBA2 [YBR293W] or VBA3 [YCL069W] or VBA1 [YMR088C] | -
L cystine transport via proton symport vacuolar | L Cystine [vacuole] + H [vacuole] -> L Cystine [cytosol] + H [cytosol] | several | - | ERS1 [YCR075C] | -
L lysine transport in via proton antiport vacuolar | L Lysine [cytosol] + H [vacuole] -> H [cytosol] + L Lysine [vacuole] | several | - | VBA2 [YBR293W] or VBA3 [YCL069W] or VBA1 [YMR088C] | -
phosphatidylethanolamine vacuolar transport yeast specific | phosphatidylethanolamine yeast specific [cytosol] <-> phosphatidylethanolamine yeast specific [vacuole] | several | - | - | -
phosphate vacuolar transport via proton symport | H [cytosol] + Phosphate [cytosol] <-> H [vacuole] + Phosphate [vacuole] | several | - | - | -
phosphatidylserine vacuolar transport yeast specific | phosphatidylserine yeast specific [cytosol] <-> phosphatidylserine yeast specific [vacuole] | several | - | - | -
Taurcholate via ABC system vacuolar | taurocholic acid [cytosol] + ATP [vacuole] + H2O [vacuole] -> ADP [vacuole] + H [vacuole] + Phosphate [vacuole] + taurocholic acid [vacuole] | several | - | YBT1 [YLL048C] | -
trehalose vacuolar transport via proton symport | H [cytosol] + Trehalose [cytosol] <-> H [vacuole] + Trehalose [vacuole] | several | - | - | -
L asparagine transport in via proton antiport vacuolar | L Asparagine [cytosol] + H [vacuole] -> H [cytosol] + L Asparagine [vacuole] | several | - | AVT1 [YJR001W] | -
L asparagine transport out via proton symport vacuolar | L Asparagine [vacuole] + H [vacuole] -> L Asparagine [cytosol] + H [cytosol] | several | - | AVT3 [YKL146W] or AVT4 [YNL101W] | -
L glutamine transport in via proton antiport vacuolar | L Glutamine [cytosol] + H [vacuole] -> H [cytosol] + L Glutamine [vacuole] | several | - | AVT1 [YJR001W] | -
L glutamine transport out via proton symport vacuolar | L Glutamine [vacuole] + H [vacuole] -> L Glutamine [cytosol] + H [cytosol] | several | - | AVT3 [YKL146W] or AVT4 [YNL101W] | -
L isoleucine transport in via proton antiport vacuolar | L Isoleucine [cytosol] + H [vacuole] -> H [cytosol] + L Isoleucine [vacuole] | several | - | AVT1 [YJR001W] | -
L isoleucine transport out via proton symport vacuolar | H [vacuole] + L Isoleucine [vacuole] -> H [cytosol] + L Isoleucine [cytosol] | several | - | AVT3 [YKL146W] or AVT4 [YNL101W] | -
L leucine transport in via proton antiport vacuolar | L Leucine [cytosol] + H [vacuole] -> H [cytosol] + L Leucine [vacuole] | several | - | AVT1 [YJR001W] | -
L leucine transport out via proton symport vacuolar | H [vacuole] + L Leucine [vacuole] -> H [cytosol] + L Leucine [cytosol] | several | - | AVT3 [YKL146W] or AVT4 [YNL101W] | -
L tyrosine transport in via proton antiport vacuolar | L Tyrosine [cytosol] + H [vacuole] -> H [cytosol] + L Tyrosine [vacuole] | several | - | VBA2 [YBR293W] or AVT1 [YJR001W] | -
L tyrosine transport out via proton symport vacuolar | H [vacuole] + L Tyrosine [vacuole] -> H [cytosol] + L Tyrosine [cytosol] | several | - | AVT3 [YKL146W] or AVT4 [YNL101W] | -

Subsystem: Transport  Vacuolar